Cholesterol metabolism in Bacteroides dorei CL03T12C01
Subsystem of AGORA2 Bacteroides dorei CL03T12C01, a genome-scale metabolic model of Bacteroides dorei CL03T12C01, version 2.01. It holds 5 reactions and 4 genes.

1. Dimethylallyltranstransferase, EC 2.5.1.1
   Dimethylallyl diphosphate + Isopentenyl diphosphate -> Geranyl diphosphate + Diphosphate  (cytosol)
   Genes: ABI39_RS09855 and unknown genes
   Rhea 22411; KEGG R01658; MetaNetX MNXR97512

2. Geranyltranstransferase, EC 2.5.1.10
   Geranyl diphosphate + Isopentenyl diphosphate -> Farnesyl diphosphate + Diphosphate  (cytosol)
   Genes: ABI39_RS09855 and unknown genes
   Rhea 19364; KEGG R02003; MetaNetX MNXR99634

3. Farnesyltranstransferase, EC 2.5.1.29
   Farnesyl diphosphate + Isopentenyl diphosphate -> 2-trans,6-trans,10-trans-geranylgeranyl diphosphate(3-) + Diphosphate  (cytosol)
   Genes: ABI39_RS09855
   MetaNetX MNXR55435

4. Farnesyltranstransferase (Trans, Trans, Cis-Geranylgeranyl Diphosphate-Generating), EC 2.5.1.-
   Farnesyl diphosphate + Isopentenyl diphosphate -> Diphosphate + trans,trans,cis-Geranylgeranyl diphosphate  (cytosol)
   Genes: ABI39_RS07055 or ABI39_RS05435
   MetaNetX MNXR99666

5. Squalene epoxidase (nad[c])
   H+ + NADH + O2 + squalene -> (S)-2,3-epoxysqualene + H2O + NAD+  (cytosol)
   Genes: GKD17_RS12580
   MetaNetX MNXR4898

Genes: ABI39_RS09855, ABI39_RS07055, ABI39_RS05435, GKD17_RS12580